AGORA2 Escherichia coli 2747800: Fluorobenzoate degradation
Organism: Escherichia coli 2747800
3 reactions and 1 gene.

reaction | equation | compartment | EC | gene rule | PMID
3FCHDCOR: 3-fluorocyclohexadiene-cis,cis-1,2-diol-1-carboxylate:NAD+oxidoreductase (decarboxylating) | 3-Fluorocyclohexadiene-cis,cis-1,2-diol-1-carboxylate + NAD+ -> 3-Fluorocatechol + CO2 + NADH | cytosol | - | WP_000347664.1 | -
4FCHDCOR: 4-fluorocyclohexadiene-cis,cis-1,2-diol-1-carboxylate:NAD+oxidoreductase (decarboxylating) | 4-Fluorocyclohexadiene-cis,cis-1,2-diol-1-carboxylate + NAD+ <-> 4-Fluorocatechol + CO2 + NADH | cytosol | - | WP_000347664.1 | -
5FCHDCOR: 5-Fluorocyclohexadiene-cis,cis-1,2-diol-1-carboxylate:NAD+oxidoreductase (decarboxylating) | 5-Fluorocyclohexadiene-cis,cis-1,2-diol-1-carboxylate + NAD+ <-> 4-Fluorocatechol + CO2 + NADH | cytosol | - | WP_000347664.1 | -